# Biosynthesis of cofactors - Bacillus cabrialesii (part 2 of 2)
KEGG pathway bcab01240
Organism: Bacillus cabrialesii (Prokaryotes > Bacteria > Bacilli > Bacillus)
Genes are placed on KEGG's reference pathway by orthology. The organism may not use every step.

Molybdenum cofactor biosynthesis, GTP => molybdenum cofactor (module M00880, complete in this genome):
(2) (8S)-3',8-Cyclo-7,8-dihydroguanosine 5'-triphosphate => Precursor Z. (8S)-3',8-Cyclo-7,8-dihydroguanosine 5'-triphosphate + H2O <=> Precursor Z + Diphosphate (R11372, EC 4.6.1.17). Catalysed by cyclic pyranopterin monophosphate synthase: moaC (EFK13_03535).
(3) Precursor Z => Molybdopterin. Precursor Z + 2 Thiocarboxy-[sulfur-carrier protein] <=> Molybdopterin + 2 Sulfur-carrier protein (R09395, EC 2.8.1.12). Catalysed by molybdopterin synthase catalytic subunit: EFK13_07945.
(4) Molybdopterin => Adenylated molybdopterin. ATP + Molybdopterin <=> Diphosphate + Adenylated molybdopterin (R09726, EC 2.7.7.75). Catalysed by molybdopterin adenylyltransferase: EFK13_14985.
(5) Adenylated molybdopterin => Molybdoenzyme molybdenum cofactor. Adenylated molybdopterin + Molybdate <=> Molybdoenzyme molybdenum cofactor + AMP + H2O (R09735, EC 2.10.1.1). Catalysed by molybdopterin molybdotransferase: EFK13_07935.

Adenine ribonucleotide biosynthesis, IMP => ADP,ATP (module M00049, complete in this genome):
(1) IMP => N6-(1,2-Dicarboxyethyl)-AMP. GTP + IMP + L-Aspartate <=> GDP + Orthophosphate + N6-(1,2-Dicarboxyethyl)-AMP (R01135, EC 6.3.4.4). Catalysed by adenylosuccinate synthase: purA (EFK13_20775).
(2) N6-(1,2-Dicarboxyethyl)-AMP => AMP. N6-(1,2-Dicarboxyethyl)-AMP <=> Fumarate + AMP (R01083, EC 4.3.2.2). Catalysed by adenylosuccinate lyase: purB (EFK13_03760).
(3) AMP => ADP. ATP + AMP <=> 2 ADP (R00127, EC 2.7.4.3). Catalysed by adenylate kinase: EFK13_00835, EFK13_13480.
(4) ADP => ATP. ATP + NDP <=> ADP + Nucleoside triphosphate (R00331, EC 2.7.4.6). Catalysed by nucleoside-diphosphate kinase: ndk.

Lipoic acid biosynthesis, animals and bacteria, octanoyl-ACP => dihydrolipoyl-H => dihydrolipoyl-E2 (module M00883, complete in this genome):
(1) Octanoyl-[acp] => [Glycine cleavage system H]-N6-octanoyl-L-lysine. Octanoyl-[acp] + Glycine cleavage system H <=> [Glycine cleavage system H]-N6-octanoyl-L-lysine + Acyl-carrier protein (R12428, EC 2.3.1.181). Catalysed by lipoyl(octanoyl) transferase: lipM (EFK13_12470).
(2) [Glycine cleavage system H]-N6-octanoyl-L-lysine => Dihydrolipoylprotein. [Glycine cleavage system H]-N6-octanoyl-L-lysine + [Fe-S] cluster scaffold protein carrying a [4Fe-4S]2+ cluster + 2 S-Adenosyl-L-methionine + 2 Reduced [2Fe-2S] ferredoxin + 8 H+ <=> Dihydrolipoylprotein + [Fe-S] cluster scaffold protein + 2 Hydrogen sulfide + 4 Fe2+ + 2 L-Methionine + 2 5'-Deoxyadenosine + 2 Oxidized [2Fe-2S] ferredoxin (R12424, EC 2.8.1.8). Catalysed by lipoyl synthase: lipA (EFK13_16570).
(3) Dihydrolipoylprotein => Enzyme N6-(dihydrolipoyl)lysine. Dihydrolipoylprotein + Lipoyl-carrier protein E2 <=> Glycine cleavage system H + Enzyme N6-(dihydrolipoyl)lysine (R12432, EC 2.3.1.204). Catalysed by lipoyl-[GcvH]:protein N-lipoyltransferase: ywfL (EFK13_19380).

Heme biosynthesis, plants and bacteria, glutamate => heme (module M00121, partly present):
(1) L-Glutamate => L-Glutamyl-tRNA(Glu). tRNA(Glu) + L-Glutamate + ATP <=> L-Glutamyl-tRNA(Glu) + Diphosphate + AMP (R05578, EC 6.1.1.24). Catalysed by nondiscriminating glutamyl-tRNA synthetase: gltX (EFK13_00610).
(2) L-Glutamyl-tRNA(Glu) => (S)-4-Amino-5-oxopentanoate. Reaction R04109 (hemA), as in step 1 of module M00926.
(3) (S)-4-Amino-5-oxopentanoate => 5-Aminolevulinate. Reaction R02272 (EFK13_04885, hemL), as in step 2 of module M00926.
(4) 5-Aminolevulinate => Porphobilinogen. Reaction R00036 (hemB), as in step 3 of module M00926.
(5) Porphobilinogen => Hydroxymethylbilane. Reaction R00084 (hemC), as in step 4 of module M00926.
(6) Hydroxymethylbilane => Uroporphyrinogen III. Reaction R03165 (EFK13_06845, hemD, cobA), as in step 5 of module M00926.
(7) Uroporphyrinogen III => Coproporphyrinogen III. Reaction R03197 (hemE), as in step 6 of module M00926.
(8) Coproporphyrinogen III => Protoporphyrinogen IX. Coproporphyrinogen III + 2 S-Adenosyl-L-methionine <=> Protoporphyrinogen IX + 2 CO2 + 2 L-Methionine + 2 5'-Deoxyadenosine (R06895, EC 1.3.98.3). Catalysed by oxygen-independent coproporphyrinogen III oxidase: EFK13_05570, hemW (EFK13_12965).
(9) Protoporphyrinogen IX => Protoporphyrin. Protoporphyrinogen IX + 3 Oxygen <=> Protoporphyrin + 3 Hydrogen peroxide (R03222, EC 1.3.3.4). Catalysed by protoporphyrinogen/coproporphyrinogen III oxidase: hemY.
(10) Protoporphyrin => Heme. Protoporphyrin + Fe2+ <=> Heme + 2 H+ (R00310, EC 4.98.1.1). Catalysed by protoporphyrin/coproporphyrin ferrochelatase: hemH.

Pimeloyl-ACP biosynthesis, BioC-BioH pathway, malonyl-ACP => pimeloyl-ACP (module M00572, partly present):
(1) Malonyl-[acyl-carrier protein] => Malonyl-[acp] methyl ester. Reaction R09543. No gene is listed for this step.
(2) Malonyl-[acp] methyl ester => 3-Ketoglutaryl-[acp] methyl ester. Malonyl-[acp] methyl ester + Malonyl-[acyl-carrier protein] <=> 3-Ketoglutaryl-[acp] methyl ester + CO2 + Acyl-carrier protein (R10115, EC 2.3.1.179). Catalysed by 3-oxoacyl-[acyl-carrier-protein] synthase II: fabF (EFK13_06340).
(3) 3-Ketoglutaryl-[acp] methyl ester => 3-Hydroxyglutaryl-[acp] methyl ester. 3-Ketoglutaryl-[acp] methyl ester + NADPH + H+ <=> 3-Hydroxyglutaryl-[acp] methyl ester + NADP+ (R10116, EC 1.1.1.100). Catalysed by 3-oxoacyl-[acyl-carrier protein] reductase: fabG (EFK13_08780), EFK13_09260, EFK13_14970, EFK13_16880.
(4) 3-Hydroxyglutaryl-[acp] methyl ester => Enoylglutaryl-[acp] methyl ester. 3-Hydroxyglutaryl-[acp] methyl ester <=> Enoylglutaryl-[acp] methyl ester + H2O (R10117, EC 4.2.1.59). Catalysed by 3-hydroxyacyl-[acyl-carrier-protein] dehydratase: fabZ (EFK13_18685).
(5) Enoylglutaryl-[acp] methyl ester => Glutaryl-[acp] methyl ester. Enoylglutaryl-[acp] methyl ester + NADPH + H+ <=> Glutaryl-[acp] methyl ester + NADP+ (R10118, EC 1.3.1.10). Catalysed by enoyl-[acyl-carrier protein] reductase I: fabI (EFK13_06540).
(6) Glutaryl-[acp] methyl ester => 3-Ketopimeloyl-[acp] methyl ester. Glutaryl-[acp] methyl ester + Malonyl-[acyl-carrier protein] <=> 3-Ketopimeloyl-[acp] methyl ester + CO2 + Acyl-carrier protein (R10119, EC 2.3.1.179). Catalysed by 3-oxoacyl-[acyl-carrier-protein] synthase II: fabF.
(7) 3-Ketopimeloyl-[acp] methyl ester => 3-Hydroxypimeloyl-[acp] methyl ester. 3-Ketopimeloyl-[acp] methyl ester + NADPH + H+ <=> 3-Hydroxypimeloyl-[acp] methyl ester + NADP+ (R10120, EC 1.1.1.100). Catalysed by 3-oxoacyl-[acyl-carrier protein] reductase: fabG, EFK13_09260, EFK13_14970, EFK13_16880.
(8) 3-Hydroxypimeloyl-[acp] methyl ester => Enoylpimeloyl-[acp] methyl ester. 3-Hydroxypimeloyl-[acp] methyl ester <=> Enoylpimeloyl-[acp] methyl ester + H2O (R10121, EC 4.2.1.59). Catalysed by 3-hydroxyacyl-[acyl-carrier-protein] dehydratase: fabZ.
(9) Enoylpimeloyl-[acp] methyl ester => Pimeloyl-[acyl-carrier protein] methyl ester. Enoylpimeloyl-[acp] methyl ester + NADPH + H+ <=> Pimeloyl-[acyl-carrier protein] methyl ester + NADP+ (R10122, EC 1.3.1.10). Catalysed by enoyl-[acyl-carrier protein] reductase I: fabI.
(10) Pimeloyl-[acyl-carrier protein] methyl ester => Pimeloyl-[acyl-carrier protein]. Reaction R09725. No gene is listed for this step.

De novo pyrimidine biosynthesis, glutamine (+ PRPP) => UMP (module M00051, partly present):
(1) L-Glutamine => Carbamoyl phosphate. 2 ATP + L-Glutamine + HCO3- + H2O <=> 2 ADP + Orthophosphate + L-Glutamate + Carbamoyl phosphate (R00575, EC 6.3.5.5). Catalysed by carbamoyl-phosphate synthase large subunit: EFK13_06290, carB (EFK13_08585); carbamoyl-phosphate synthase small subunit: EFK13_06285, EFK13_08580.
(2) Carbamoyl phosphate => N-Carbamoyl-L-aspartate. Carbamoyl phosphate + L-Aspartate <=> Orthophosphate + N-Carbamoyl-L-aspartate (R01397, EC 2.1.3.2). Catalysed by aspartate carbamoyltransferase catalytic subunit: EFK13_08570.
(3) N-Carbamoyl-L-aspartate => (S)-Dihydroorotate. (S)-Dihydroorotate + H2O <=> N-Carbamoyl-L-aspartate (R01993, EC 3.5.2.3). Catalysed by dihydroorotase: EFK13_08575.
(4) (S)-Dihydroorotate => Orotate. (S)-Dihydroorotate + NAD+ <=> Orotate + H+ + NADH (R01869, EC 1.3.1.14). Catalysed by dihydroorotate dehydrogenase electron transfer subunit: pyrK (EFK13_08590); dihydroorotate dehydrogenase (NAD+) catalytic subunit: EFK13_08595.
(5) Orotate + 5-Phospho-alpha-D-ribose 1-diphosphate => Orotidine 5'-phosphate. Orotidine 5'-phosphate + Diphosphate <=> Orotate + 5-Phospho-alpha-D-ribose 1-diphosphate (R01870, EC 2.4.2.10). Catalysed by orotate phosphoribosyltransferase: pyrE (EFK13_08605).
(6) Orotidine 5'-phosphate => UMP. Orotidine 5'-phosphate <=> UMP + CO2 (R00965, EC 4.1.1.23). Catalysed by orotidine-5'-phosphate decarboxylase: pyrF (EFK13_08600).

Coenzyme M biosynthesis (module M00358, partly present):
(1) Phosphoenolpyruvate => (2R)-O-Phospho-3-sulfolactate. (2R)-O-Phospho-3-sulfolactate <=> Sulfite + Phosphoenolpyruvate (R07476, EC 4.4.1.19). Catalysed by phosphosulfolactate synthase: EFK13_06160.
(2) (2R)-O-Phospho-3-sulfolactate => (2R)-3-Sulfolactate. (2R)-O-Phospho-3-sulfolactate + H2O <=> (2R)-3-Sulfolactate + Orthophosphate (R05789, EC 3.1.3.71). Catalysed by 2-phosphosulfolactate phosphatase: EFK13_06155.
(3) (2R)-3-Sulfolactate => 3-Sulfopyruvate. Reaction R07136. No gene is listed for this step.
(4) 3-Sulfopyruvate => Sulfoacetaldehyde. 3-Sulfopyruvate <=> Sulfoacetaldehyde + CO2 (R05774, EC 4.1.1.79). Catalysed by sulfopyruvate decarboxylase subunit alpha: EFK13_01310; sulfopyruvate decarboxylase subunit beta: EFK13_01315.
(5) Sulfoacetaldehyde => Coenzyme M. Reaction R09153. No gene is listed for this step.

C1-unit interconversion, prokaryotes (module M00140, partly present):
(1) Tetrahydrofolate => 5,10-Methylenetetrahydrofolate. 5,10-Methylenetetrahydrofolate + Glycine + H2O <=> Tetrahydrofolate + L-Serine (R00945, EC 2.1.2.1). Catalysed by glycine hydroxymethyltransferase: glyA (EFK13_18990).
(2) 5,10-Methylenetetrahydrofolate <=> 5,10-Methenyltetrahydrofolate. 5,10-Methylenetetrahydrofolate + NADP+ <=> 5,10-Methenyltetrahydrofolate + NADPH (R01220, EC 1.5.1.5). Catalysed by methylenetetrahydrofolate dehydrogenase (NADP+) / methenyltetrahydrofolate cyclohydrolase: folD (EFK13_12360).
(3) 5,10-Methenyltetrahydrofolate <=> 10-Formyltetrahydrofolate. 5,10-Methenyltetrahydrofolate + H2O <=> 10-Formyltetrahydrofolate + H+ (R01655, EC 3.5.4.9). Catalysed by methylenetetrahydrofolate dehydrogenase (NADP+) / methenyltetrahydrofolate cyclohydrolase: folD.
(4) 10-Formyltetrahydrofolate => Tetrahydrofolate. Reaction R00943. No gene is listed for this step.

Further reactions:
  2-Methoxy-6-all-trans-polyprenyl-1,4-benzoquinol => 5-Methoxy-2-methyl-3-(all-trans-polyprenyl)benzene-1,4-diol. S-Adenosyl-L-methionine + 2-Methoxy-6-all-trans-polyprenyl-1,4-benzoquinol <=> S-Adenosyl-L-homocysteine + 5-Methoxy-2-methyl-3-(all-trans-polyprenyl)benzene-1,4-diol (R09737, EC 2.1.1.201). Catalysed by demethylmenaquinone methyltransferase / 2-methoxy-6-polyprenyl-1,4-benzoquinol methylase: menG.
  Cob(II)yrinate a,c diamide => Adenosyl cobyrinate a,c diamide. 2 ATP + 2 Cob(II)yrinate a,c diamide + [Reduced NADPH---hemoprotein reductase] <=> 2 Triphosphate + 2 Adenosyl cobyrinate a,c diamide + [Oxidized NADPH---hemoprotein reductase] (R12184, EC 2.5.1.17). Catalysed by cob(I)alamin adenosyltransferase: EFK13_17005.
  D-Fructose 6-phosphate => D-Mannose 6-phosphate. D-Mannose 6-phosphate <=> D-Fructose 6-phosphate (R00772, EC 5.3.1.8). Catalysed by mannose-6-phosphate isomerase: manA (EFK13_03455), manA (EFK13_18420).
  D-Glucose 1-phosphate => UDP-glucose. UTP + D-Glucose 1-phosphate <=> Diphosphate + UDP-glucose (R00289, EC 2.7.7.9). Catalysed by UTP--glucose-1-phosphate uridylyltransferase: galU (EFK13_10040), EFK13_15680, galU (EFK13_18345).
  UDP-glucose => UDP-glucuronate. UDP-glucose + H2O + 2 NAD+ <=> UDP-glucuronate + 2 NADH + 2 H+ (R00286, EC 1.1.1.22). Catalysed by UDPglucose 6-dehydrogenase: EFK13_15685, tuaD (EFK13_18300), uglF (EFK13_18615).
  2-Oxo-3-hydroxy-4-phosphobutanoate <=> O-Phospho-4-hydroxy-L-threonine. O-Phospho-4-hydroxy-L-threonine + 2-Oxoglutarate <=> 2-Oxo-3-hydroxy-4-phosphobutanoate + L-Glutamate (R05085, EC 2.6.1.52). Catalysed by phosphoserine aminotransferase: serC (EFK13_05680).
  Thiamin monophosphate => Thiamine. Thiamin monophosphate + H2O <=> Thiamine + Orthophosphate (R02135, EC 3.1.3.1). Catalysed by alkaline phosphatase: phoB, phoA.
  Thiamine => Thiamin diphosphate. ATP + Thiamine <=> AMP + Thiamin diphosphate (R00619, EC 2.7.6.2). Catalysed by thiamine pyrophosphokinase: EFK13_08725.
  Pimelate => Pimeloyl-CoA. ATP + Pimelate + CoA <=> AMP + Diphosphate + Pimeloyl-CoA (R03209, EC 6.2.1.14). Catalysed by 6-carboxyhexanoate--CoA ligase: bioW (EFK13_15365).
  3-Aminopropanal => beta-Alanine. 3-Aminopropanal + NAD+ + H2O <=> beta-Alanine + NADH + H+ (R00904, EC 1.2.1.3). Catalysed by aldehyde dehydrogenase (NAD+): dhaS (EFK13_10685), EFK13_19530, EFK13_19975, EFK13_20470.
  8-Amino-7-(carboxyamino)nonanoate => Dethiobiotin. 8-Amino-7-(carboxyamino)nonanoate + ATP <=> Dethiobiotin + ADP + Orthophosphate (R12934, EC 6.3.3.3). Catalysed by dethiobiotin synthetase: bioD.
  [Lipoyl-carrier protein E2]-N6-octanoyl-L-lysine => Enzyme N6-(dihydrolipoyl)lysine. [Lipoyl-carrier protein E2]-N6-octanoyl-L-lysine + [Fe-S] cluster scaffold protein carrying a [4Fe-4S]2+ cluster + 2 S-Adenosyl-L-methionine + 2 Reduced [2Fe-2S] ferredoxin + 8 H+ <=> Enzyme N6-(dihydrolipoyl)lysine + [Fe-S] cluster scaffold protein + 2 Hydrogen sulfide + 4 Fe2+ + 2 L-Methionine + 2 5'-Deoxyadenosine + 2 Oxidized [2Fe-2S] ferredoxin (R12423, EC 2.8.1.8). Catalysed by lipoyl synthase: lipA.
  D-Ribose 5-phosphate + D-Glyceraldehyde 3-phosphate + L-Glutamine => Pyridoxal phosphate. D-Ribose 5-phosphate + D-Glyceraldehyde 3-phosphate + L-Glutamine <=> Pyridoxal phosphate + L-Glutamate + 3 H2O + Orthophosphate (R10089, EC 4.3.3.6). Catalysed by pyridoxal 5'-phosphate synthase pdxS subunit: pdxS (EFK13_00085); pyridoxal 5'-phosphate synthase pdxT subunit: pdxT (EFK13_00090).
  4-Amino-4-deoxychorismate => 4-Aminobenzoate. 4-Amino-4-deoxychorismate <=> 4-Aminobenzoate + Pyruvate (R05553, EC 4.1.3.38). Catalysed by 4-amino-4-deoxychorismate lyase: pabC (EFK13_00455).
  Phylloquinone => Phylloquinol. Phylloquinone + NADH + H+ <=> Phylloquinol + NAD+ (R03816, EC 1.6.5.2). Catalysed by NAD(P)H dehydrogenase (quinone): EFK13_05140.
  Heme => Heme O. Heme + H2O + trans,trans-Farnesyl diphosphate <=> Heme O + Diphosphate (R07411, EC 2.5.1.141). Catalysed by heme o synthase: cyoE (EFK13_06765), cyoE (EFK13_08260).
  Heme O => Heme A. Heme O + H2O + 2 Acceptor <=> Heme A + 2 Reduced acceptor (R07412, EC 1.17.99.9). Catalysed by heme a synthase: ctaA (EFK13_08255).
  GTP => 7,8-Dihydroneopterin 3'-triphosphate. GTP + H2O <=> 7,8-Dihydroneopterin 3'-triphosphate + Formate (R00424, EC 3.5.4.16). Catalysed by GTP cyclohydrolase IA: folE; GTP cyclohydrolase IB: folE2.
  7,8-Dihydroneopterin 3'-triphosphate => 6-Pyruvoyltetrahydropterin. 7,8-Dihydroneopterin 3'-triphosphate <=> 6-Pyruvoyltetrahydropterin + Triphosphate (R04286, EC 4.2.3.12). Catalysed by 6-pyruvoyltetrahydropterin/6-carboxytetrahydropterin synthase: queD (EFK13_07660).
  4-Methyl-5-(2-phosphooxyethyl)thiazole + 4-Amino-5-hydroxymethyl-2-methylpyrimidine diphosphate => Thiamin monophosphate. 4-Amino-5-hydroxymethyl-2-methylpyrimidine diphosphate + 4-Methyl-5-(2-phosphooxyethyl)thiazole <=> Diphosphate + Thiamin monophosphate (R03223, EC 2.5.1.3). Catalysed by thiamine-phosphate pyrophosphorylase: thiE.
  Menaquinone => Menaquinol. Menaquinone + H+ + NADH <=> Menaquinol + NAD+ (R02964, EC 1.6.5.2). Catalysed by NAD(P)H dehydrogenase (quinone): EFK13_05140.
  NAD+ => NADP+. ATP + NAD+ <=> ADP + NADP+ (R00104, EC 2.7.1.23). Catalysed by NAD+ kinase: EFK13_06485, EFK13_15025.
  Dihydrofolate <=> Folate. Dihydrofolate + NAD+ <=> Folate + NADH + H+ (R02235, EC 1.5.1.3). Catalysed by dihydrofolate reductase: dfrA.
  Folate => Tetrahydrofolate. Tetrahydrofolate + 2 NAD+ <=> Folate + 2 NADH + 2 H+ (R00937, EC 1.5.1.3). Catalysed by dihydrofolate reductase: dfrA.
  Tetrahydrofolate <=> THF-L-glutamate. ATP + Tetrahydrofolate + L-Glutamate <=> ADP + Orthophosphate + THF-L-glutamate (R00942, EC 6.3.2.17). Catalysed by dihydrofolate synthase / folylpolyglutamate synthase: EFK13_14260.
  Folate => Tetrahydrofolate. Tetrahydrofolate + 2 NADP+ <=> Folate + 2 NADPH + 2 H+ (R00940, EC 1.5.1.3). Catalysed by dihydrofolate reductase: dfrA.
  Dihydrofolate <=> Folate. Dihydrofolate + NADP+ <=> Folate + NADPH + H+ (R02236, EC 1.5.1.3). Catalysed by dihydrofolate reductase: dfrA.
  Thiamine => 5-(2-Hydroxyethyl)-4-methylthiazole + 4-Amino-5-hydroxymethyl-2-methylpyrimidine. Thiamine + H2O <=> 4-Amino-5-hydroxymethyl-2-methylpyrimidine + 5-(2-Hydroxyethyl)-4-methylthiazole + H+ (R02133, EC 3.5.99.2). Catalysed by thiaminase (transcriptional activator TenA): tenA (EFK13_06505).
  4-Amino-5-hydroxymethyl-2-methylpyrimidine => 4-Amino-2-methyl-5-(phosphooxymethyl)pyrimidine. ATP + 4-Amino-5-hydroxymethyl-2-methylpyrimidine <=> ADP + 4-Amino-2-methyl-5-(phosphooxymethyl)pyrimidine (R03471, EC 2.7.1.49). Catalysed by hydroxymethylpyrimidine/phosphomethylpyrimidine kinase: thiD.
  5-(2-Hydroxyethyl)-4-methylthiazole => 4-Methyl-5-(2-phosphooxyethyl)thiazole. ATP + 5-(2-Hydroxyethyl)-4-methylthiazole <=> ADP + 4-Methyl-5-(2-phosphooxyethyl)thiazole (R04448, EC 2.7.1.50). Catalysed by hydroxyethylthiazole kinase: thiM (EFK13_19710).
  Enzyme N6-(dihydrolipoyl)lysine <=> Enzyme N6-(lipoyl)lysine. Enzyme N6-(dihydrolipoyl)lysine + NAD+ <=> Enzyme N6-(lipoyl)lysine + NADH + H+ (R07618, EC 1.8.1.4). Catalysed by dihydrolipoyl dehydrogenase: acoL (EFK13_04575), lpdA (EFK13_08110), lpdA (EFK13_12225).
  Pyridoxal <=> Pyridoxal phosphate. ATP + Pyridoxal <=> ADP + Pyridoxal phosphate (R00174, EC 2.7.1.35). Catalysed by pyridoxine kinase: EFK13_19560.
  L-Methionine => S-Adenosyl-L-methionine. Orthophosphate + Diphosphate + S-Adenosyl-L-methionine <=> ATP + L-Methionine + H2O (R00177, EC 2.5.1.6). Catalysed by S-adenosylmethionine synthetase: metK (EFK13_15530).
  Nicotinate => Nicotinate D-ribonucleotide. Nicotinate D-ribonucleotide + Diphosphate + ADP + Orthophosphate <=> Nicotinate + 5-Phospho-alpha-D-ribose 1-diphosphate + ATP + H2O + H+ (R01724, EC 6.3.4.21). Catalysed by nicotinate phosphoribosyltransferase: EFK13_16290.
  Cob(I)alamin => Cobamide coenzyme. ATP + Cob(I)alamin <=> Triphosphate + Cobamide coenzyme (R01492, EC 2.5.1.17). Catalysed by cob(I)alamin adenosyltransferase: EFK13_17005.
  Pyridoxine <=> Pyridoxine phosphate. ATP + Pyridoxine <=> ADP + Pyridoxine phosphate (R01909, EC 2.7.1.35). Catalysed by pyridoxine kinase: EFK13_19560.
  L-Cysteine => [Enzyme]-S-sulfanylcysteine. [Enzyme]-cysteine + L-Cysteine <=> [Enzyme]-S-sulfanylcysteine + L-Alanine (R07460, EC 2.8.1.7). Catalysed by cysteine desulfurase: EFK13_13955, EFK13_14155, EFK13_15050.
  Octanoic acid => [Lipoyl-carrier protein E2]-N6-octanoyl-L-lysine. ATP + Octanoic acid + Lipoyl-carrier protein E2 <=> [Lipoyl-carrier protein E2]-N6-octanoyl-L-lysine + AMP + Diphosphate (R12429, EC 6.3.1.20). Catalysed by lipoate---protein ligase: lplJ (EFK13_05795).
  7,8-Dihydrobiopterin => Tetrahydrobiopterin. Tetrahydrobiopterin + NADP+ <=> 7,8-Dihydrobiopterin + NADPH + H+ (R11765, EC 1.5.1.3). Catalysed by dihydrofolate reductase: dfrA.
  THF-polyglutamate <=> THF-polyglutamate. ATP + THF-polyglutamate(n) + L-Glutamate <=> ADP + Orthophosphate + THF-polyglutamate(n+1) (R04241, EC 6.3.2.17). Catalysed by dihydrofolate synthase / folylpolyglutamate synthase: EFK13_14260.

Modules complete in this genome:
  Riboflavin biosynthesis, plants and bacteria, GTP => riboflavin/FMN/FAD (M00125)
  Tetrahydrofolate biosynthesis, GTP => THF (M00126)
  Adenine ribonucleotide biosynthesis, IMP => ADP,ATP (M00049)
  Pyrimidine ribonucleotide biosynthesis, UMP => UDP/UTP,CDP/CTP (M00052)
  NAD biosynthesis, aspartate => quinolinate => NAD (M00115)
  Menaquinone biosynthesis, chorismate (+ polyprenyl-PP) => menaquinol (M00116)
  Pantothenate biosynthesis, valine/L-aspartate => pantothenate (M00119)
  Coenzyme A biosynthesis, pantothenate => CoA (M00120)
  Biotin biosynthesis, pimeloyl-ACP/CoA => biotin (M00123)
  Biotin biosynthesis, BioW pathway, pimelate => pimeloyl-CoA => biotin (M00577)
  Siroheme biosynthesis, glutamyl-tRNA => siroheme (M00846)
  Lipoic acid biosynthesis, animals and bacteria, octanoyl-ACP => dihydrolipoyl-H => dihydrolipoyl-E2 (M00883)
  Molybdenum cofactor biosynthesis, GTP => molybdenum cofactor (M00880)
  Heme biosynthesis, bacteria, glutamyl-tRNA => coproporphyrin III => heme (M00926)
  Pyridoxal phosphate biosynthesis, R5P + glyceraldehyde-3P + glutamine => pyridoxal-P (M00916)
  Thiamine biosynthesis, prokaryotes, AIR (+ DXP/glycine) => TMP/TPP (M00895)
